Recon2.2_FBC_gene_names_fixed (PhysiCelldFBA/dfba_sbml_models): Transport, extracellular (part 1 of 9)
Organism: an organism or community that the file does not name
1466 reactions and 234 genes.
The model file names no subsystems; reactions are grouped by the subsystem or pathway that their identifiers have in BiGG, VMH, KEGG or MetaCyc, so a group may be only a fragment of its pathway.

reaction | equation | compartment | EC | gene rule | PMID
hydrolysis of cholesterol ester by cholesterol esterase | H2O + cholesterol ester → fatty acid anion + cholesterol + H+ | extracellular space | 3.1.1.13 | HGNC_6617 | -
RTOTAL transport | fatty acid anion [extracellular space] ⇌ fatty acid anion [cytoplasm] | several | - | - | -
uptake of Rtotal by enterocytes | fatty acid anion [extracellular space] + ATP(4-) [cytoplasm] + coenzyme A(4-) [cytoplasm] + 4 H+ [cytoplasm] → fatty acyl-CoA [cytoplasm] + AMP(2-) [cytoplasm] + diphosphate(3-) [cytoplasm] | several | - | - | -
(R)-Pantetheine Amidohydrolase | H2O + pantetheine → cysteaminium + pantothenic acid | extracellular space | 3.5.1.92 | - | -
Cysteamine:Oxygen Oxidoreductase, Extracellular | cysteaminium + dioxygen → H+ + hypotaurine | extracellular space | 1.13.11.19 | - | -
Pantothenate sodium symporter  II | ATP(4-) [cytoplasm] + H2O [cytoplasm] + sodium(1+) [extracellular space] + pantothenic acid [extracellular space] → ADP(3-) [cytoplasm] + H+ [cytoplasm] + sodium(1+) [cytoplasm] + phosphate [cytoplasm] + pantothenic acid [cytoplasm] | several | - | HGNC_11041 | -
bicarbonate transport (Na/HCO3 1:2 cotransport) | 2 hydrogencarbonate [extracellular space] + sodium(1+) [extracellular space] ⇌ 2 hydrogencarbonate [cytoplasm] + sodium(1+) [cytoplasm] | several | - | HGNC_11030 or HGNC_18168 | -
bilirubin beta-diglucuronide transport via bicarbonate countertransport | bis(beta-glucosyluronate)bilirubin [extracellular space] + hydrogencarbonate [cytoplasm] ⇌ bis(beta-glucosyluronate)bilirubin [cytoplasm] + hydrogencarbonate [extracellular space] | several | - | HGNC_10959 | -
bilirubin beta-diglucuronide transport MDR | ATP(4-) [cytoplasm] + bis(beta-glucosyluronate)bilirubin [cytoplasm] + H2O [cytoplasm] → ADP(3-) [cytoplasm] + bis(beta-glucosyluronate)bilirubin [extracellular space] + H+ [cytoplasm] + phosphate [cytoplasm] | several | - | HGNC_51 or HGNC_53 or HGNC_54 | -
Resistance-Nodulation-Cell Division (RND) TCDB:2.A.60.1.5 | bis(beta-glucosyluronate)bilirubin [extracellular space] + glutathionate(1-) [cytoplasm] + hydrogencarbonate [cytoplasm] ⇌ bis(beta-glucosyluronate)bilirubin [cytoplasm] + glutathionate(1-) [extracellular space] + hydrogencarbonate [extracellular space] | several | - | HGNC_10959 | -
Resistance-Nodulation-Cell Division (RND) TCDB:2.A.60.1.5 | glutathionyl-leuc4 [cytoplasm] + bis(beta-glucosyluronate)bilirubin [extracellular space] + hydrogencarbonate [cytoplasm] ⇌ glutathionyl-leuc4 [extracellular space] + bis(beta-glucosyluronate)bilirubin [cytoplasm] + hydrogencarbonate [extracellular space] | several | - | HGNC_10959 | -
Resistance-Nodulation-Cell Division (RND) TCDB:2.A.60.1.14 | glutathionyl-leuc4 [cytoplasm] + Cholate c [extracellular space] + hydrogencarbonate [cytoplasm] ⇌ glutathionyl-leuc4 [extracellular space] + Cholate c [cytoplasm] + hydrogencarbonate [extracellular space] | several | - | HGNC_10956 | -
Resistance-Nodulation-Cell Division (RND) TCDB:2.A.60.1.14 | glutathionyl-leuc4 [cytoplasm] + glycocholate [extracellular space] + hydrogencarbonate [cytoplasm] ⇌ glutathionyl-leuc4 [extracellular space] + glycocholate [cytoplasm] + hydrogencarbonate [extracellular space] | several | - | HGNC_10956 | -
Resistance-Nodulation-Cell Division (RND) TCDB:2.A.60.1.14 | chenodeoxycholate [extracellular space] + glutathionyl-leuc4 [cytoplasm] + hydrogencarbonate [cytoplasm] ⇌ chenodeoxycholate [cytoplasm] + glutathionyl-leuc4 [extracellular space] + hydrogencarbonate [extracellular space] | several | - | HGNC_10956 | -
ATP-binding Cassette (ABC) TCDB:3.A.1.208.2 | chenodeoxycholate [cytoplasm] + ATP(4-) [cytoplasm] + H2O [cytoplasm] → chenodeoxycholate [extracellular space] + ADP(3-) [cytoplasm] + H+ [cytoplasm] + phosphate [cytoplasm] | several | - | HGNC_53 | -
Glycoside-Pentoside-Hexuronide (GPH):Cation Symporter TCDB:2.A.28.1.1 | chenodeoxycholate [extracellular space] + 2 sodium(1+) [extracellular space] → chenodeoxycholate [cytoplasm] + 2 sodium(1+) [cytoplasm] | several | - | HGNC_10905 | -
Resistance-Nodulation-Cell Division (RND) TCDB:2.A.60.1.14 | chenodeoxycholate [extracellular space] + S-(2,4-dinitrophenyl)glutathione [cytoplasm] + hydrogencarbonate [cytoplasm] ⇌ chenodeoxycholate [cytoplasm] + S-(2,4-dinitrophenyl)glutathione [extracellular space] + hydrogencarbonate [extracellular space] | several | - | HGNC_10956 | -
Resistance-Nodulation-Cell Division (RND) TCDB:2.A.60.1.14 | chenodeoxycholate [extracellular space] + S-glutathionyl-ethacrynic-acid [cytoplasm] + hydrogencarbonate [cytoplasm] ⇌ chenodeoxycholate [cytoplasm] + S-glutathionyl-ethacrynic-acid [extracellular space] + hydrogencarbonate [extracellular space] | several | - | HGNC_10956 | -
Resistance-Nodulation-Cell Division (RND) TCDB:2.A.60.1.14 | S-glutathionyl-ethacrynic-acid [cytoplasm] + Cholate c [extracellular space] + hydrogencarbonate [cytoplasm] ⇌ S-glutathionyl-ethacrynic-acid [extracellular space] + Cholate c [cytoplasm] + hydrogencarbonate [extracellular space] | several | - | HGNC_10956 | -
Resistance-Nodulation-Cell Division (RND) TCDB:2.A.60.1.14 | S-glutathionyl-ethacrynic-acid [cytoplasm] + glycocholate [extracellular space] + hydrogencarbonate [cytoplasm] ⇌ S-glutathionyl-ethacrynic-acid [extracellular space] + glycocholate [cytoplasm] + hydrogencarbonate [extracellular space] | several | - | HGNC_10956 | -
Resistance-Nodulation-Cell Division (RND) TCDB:2.A.60.1.14 | S-glutathionyl-ethacrynic-acid [cytoplasm] + hydrogencarbonate [cytoplasm] + taurocholate [extracellular space] ⇌ S-glutathionyl-ethacrynic-acid [extracellular space] + hydrogencarbonate [extracellular space] + taurocholate [cytoplasm] | several | - | HGNC_10956 | -
Resistance-Nodulation-Cell Division (RND) TCDB:2.A.60.1.14 | S-glutathionyl-ethacrynic-acid [cytoplasm] + hydrogencarbonate [cytoplasm] + taurochenodeoxycholate [extracellular space] ⇌ S-glutathionyl-ethacrynic-acid [extracellular space] + hydrogencarbonate [extracellular space] + taurochenodeoxycholate [cytoplasm] | several | - | HGNC_10956 | -
Resistance-Nodulation-Cell Division (RND) TCDB:2.A.60.1.14 | lithocholate [extracellular space] + S-glutathionyl-ethacrynic-acid [cytoplasm] + hydrogencarbonate [cytoplasm] ⇌ lithocholate [cytoplasm] + S-glutathionyl-ethacrynic-acid [extracellular space] + hydrogencarbonate [extracellular space] | several | - | HGNC_10956 | -
Resistance-Nodulation-Cell Division (RND) TCDB:2.A.60.1.14 | lithocholate [extracellular space] + glutathionate(1-) [cytoplasm] + hydrogencarbonate [cytoplasm] ⇌ lithocholate [cytoplasm] + glutathionate(1-) [extracellular space] + hydrogencarbonate [extracellular space] | several | - | HGNC_10956 | -
Resistance-Nodulation-Cell Division (RND) TCDB:2.A.60.1.14 | lithocholate [extracellular space] + glutathionyl-leuc4 [cytoplasm] + hydrogencarbonate [cytoplasm] ⇌ lithocholate [cytoplasm] + glutathionyl-leuc4 [extracellular space] + hydrogencarbonate [extracellular space] | several | - | HGNC_10956 | -
Resistance-Nodulation-Cell Division (RND) TCDB:2.A.60.1.14 | lithocholate [extracellular space] + S-(2,4-dinitrophenyl)glutathione [cytoplasm] + hydrogencarbonate [cytoplasm] ⇌ lithocholate [cytoplasm] + S-(2,4-dinitrophenyl)glutathione [extracellular space] + hydrogencarbonate [extracellular space] | several | - | HGNC_10956 | -
Resistance-Nodulation-Cell Division (RND) TCDB:2.A.60.1.14 | S-(2,4-dinitrophenyl)glutathione [cytoplasm] + Cholate c [extracellular space] + hydrogencarbonate [cytoplasm] ⇌ S-(2,4-dinitrophenyl)glutathione [extracellular space] + Cholate c [cytoplasm] + hydrogencarbonate [extracellular space] | several | - | HGNC_10956 | -
Resistance-Nodulation-Cell Division (RND) TCDB:2.A.60.1.14 | S-(2,4-dinitrophenyl)glutathione [cytoplasm] + glycocholate [extracellular space] + hydrogencarbonate [cytoplasm] ⇌ S-(2,4-dinitrophenyl)glutathione [extracellular space] + glycocholate [cytoplasm] + hydrogencarbonate [extracellular space] | several | - | HGNC_10956 | -
Resistance-Nodulation-Cell Division (RND) TCDB:2.A.60.1.14 | S-(2,4-dinitrophenyl)glutathione [cytoplasm] + hydrogencarbonate [cytoplasm] + taurocholate [extracellular space] ⇌ S-(2,4-dinitrophenyl)glutathione [extracellular space] + hydrogencarbonate [extracellular space] + taurocholate [cytoplasm] | several | - | HGNC_10956 | -
Resistance-Nodulation-Cell Division (RND) TCDB:2.A.60.1.14 | S-(2,4-dinitrophenyl)glutathione [cytoplasm] + hydrogencarbonate [cytoplasm] + taurochenodeoxycholate [extracellular space] ⇌ S-(2,4-dinitrophenyl)glutathione [extracellular space] + hydrogencarbonate [extracellular space] + taurochenodeoxycholate [cytoplasm] | several | - | HGNC_10956 | -
Resistance-Nodulation-Cell Division (RND) TCDB:2.A.60.1.14 | taurolithocholate [extracellular space] + S-(2,4-dinitrophenyl)glutathione [cytoplasm] + hydrogencarbonate [cytoplasm] ⇌ taurolithocholate [cytoplasm] + S-(2,4-dinitrophenyl)glutathione [extracellular space] + hydrogencarbonate [extracellular space] | several | - | HGNC_10956 | -
Resistance-Nodulation-Cell Division (RND) TCDB:2.A.60.1.14 | taurolithocholate [extracellular space] + glutathionate(1-) [cytoplasm] + hydrogencarbonate [cytoplasm] ⇌ taurolithocholate [cytoplasm] + glutathionate(1-) [extracellular space] + hydrogencarbonate [extracellular space] | several | - | HGNC_10956 | -
Resistance-Nodulation-Cell Division (RND) TCDB:2.A.60.1.14 | taurolithocholate [extracellular space] + glutathionyl-leuc4 [cytoplasm] + hydrogencarbonate [cytoplasm] ⇌ taurolithocholate [cytoplasm] + glutathionyl-leuc4 [extracellular space] + hydrogencarbonate [extracellular space] | several | - | HGNC_10956 | -
Resistance-Nodulation-Cell Division (RND) TCDB:2.A.60.1.14 | taurolithocholate [extracellular space] + S-glutathionyl-ethacrynic-acid [cytoplasm] + hydrogencarbonate [cytoplasm] ⇌ taurolithocholate [cytoplasm] + S-glutathionyl-ethacrynic-acid [extracellular space] + hydrogencarbonate [extracellular space] | several | - | HGNC_10956 | -
Resistance-Nodulation-Cell Division (RND) TCDB:2.A.60.1.14 | glycolithocholate [extracellular space] + S-glutathionyl-ethacrynic-acid [cytoplasm] + hydrogencarbonate [cytoplasm] ⇌ glycolithocholate [cytoplasm] + S-glutathionyl-ethacrynic-acid [extracellular space] + hydrogencarbonate [extracellular space] | several | - | HGNC_10956 | -
Resistance-Nodulation-Cell Division (RND) TCDB:2.A.60.1.14 | glycolithocholate [extracellular space] + glutathionate(1-) [cytoplasm] + hydrogencarbonate [cytoplasm] ⇌ glycolithocholate [cytoplasm] + glutathionate(1-) [extracellular space] + hydrogencarbonate [extracellular space] | several | - | HGNC_10956 | -
Resistance-Nodulation-Cell Division (RND) TCDB:2.A.60.1.14 | glycolithocholate [extracellular space] + glutathionyl-leuc4 [cytoplasm] + hydrogencarbonate [cytoplasm] ⇌ glycolithocholate [cytoplasm] + glutathionyl-leuc4 [extracellular space] + hydrogencarbonate [extracellular space] | several | - | HGNC_10956 | -
Resistance-Nodulation-Cell Division (RND) TCDB:2.A.60.1.14 | glycolithocholate [extracellular space] + S-(2,4-dinitrophenyl)glutathione [cytoplasm] + hydrogencarbonate [cytoplasm] ⇌ glycolithocholate [cytoplasm] + S-(2,4-dinitrophenyl)glutathione [extracellular space] + hydrogencarbonate [extracellular space] | several | - | HGNC_10956 | -
Resistance-Nodulation-Cell Division (RND) TCDB:2.A.60.1.14 | ursodeoxycholate [extracellular space] + S-(2,4-dinitrophenyl)glutathione [cytoplasm] + hydrogencarbonate [cytoplasm] ⇌ ursodeoxycholate [cytoplasm] + S-(2,4-dinitrophenyl)glutathione [extracellular space] + hydrogencarbonate [extracellular space] | several | - | HGNC_10956 | -
Resistance-Nodulation-Cell Division (RND) TCDB:2.A.60.1.14 | ursodeoxycholate [extracellular space] + glutathionate(1-) [cytoplasm] + hydrogencarbonate [cytoplasm] ⇌ ursodeoxycholate [cytoplasm] + glutathionate(1-) [extracellular space] + hydrogencarbonate [extracellular space] | several | - | HGNC_10956 | -
Resistance-Nodulation-Cell Division (RND) TCDB:2.A.60.1.14 | ursodeoxycholate [extracellular space] + glutathionyl-leuc4 [cytoplasm] + hydrogencarbonate [cytoplasm] ⇌ ursodeoxycholate [cytoplasm] + glutathionyl-leuc4 [extracellular space] + hydrogencarbonate [extracellular space] | several | - | HGNC_10956 | -
Resistance-Nodulation-Cell Division (RND) TCDB:2.A.60.1.14 | ursodeoxycholate [extracellular space] + S-glutathionyl-ethacrynic-acid [cytoplasm] + hydrogencarbonate [cytoplasm] ⇌ ursodeoxycholate [cytoplasm] + S-glutathionyl-ethacrynic-acid [extracellular space] + hydrogencarbonate [extracellular space] | several | - | HGNC_10956 | -
Resistance-Nodulation-Cell Division (RND) TCDB:2.A.60.1.14 | tauroursodeoxycholate [extracellular space] + S-glutathionyl-ethacrynic-acid [cytoplasm] + hydrogencarbonate [cytoplasm] ⇌ tauroursodeoxycholate [cytoplasm] + S-glutathionyl-ethacrynic-acid [extracellular space] + hydrogencarbonate [extracellular space] | several | - | HGNC_10956 | -
Resistance-Nodulation-Cell Division (RND) TCDB:2.A.60.1.14 | tauroursodeoxycholate [extracellular space] + glutathionate(1-) [cytoplasm] + hydrogencarbonate [cytoplasm] ⇌ tauroursodeoxycholate [cytoplasm] + glutathionate(1-) [extracellular space] + hydrogencarbonate [extracellular space] | several | - | HGNC_10956 | -
Resistance-Nodulation-Cell Division (RND) TCDB:2.A.60.1.14 | tauroursodeoxycholate [extracellular space] + glutathionyl-leuc4 [cytoplasm] + hydrogencarbonate [cytoplasm] ⇌ tauroursodeoxycholate [cytoplasm] + glutathionyl-leuc4 [extracellular space] + hydrogencarbonate [extracellular space] | several | - | HGNC_10956 | -
Resistance-Nodulation-Cell Division (RND) TCDB:2.A.60.1.14 | tauroursodeoxycholate [extracellular space] + S-(2,4-dinitrophenyl)glutathione [cytoplasm] + hydrogencarbonate [cytoplasm] ⇌ tauroursodeoxycholate [cytoplasm] + S-(2,4-dinitrophenyl)glutathione [extracellular space] + hydrogencarbonate [extracellular space] | several | - | HGNC_10956 | -
Resistance-Nodulation-Cell Division (RND) TCDB:2.A.60.1.14 | glycoursodeoxycholate [extracellular space] + S-(2,4-dinitrophenyl)glutathione [cytoplasm] + hydrogencarbonate [cytoplasm] ⇌ glycoursodeoxycholate [cytoplasm] + S-(2,4-dinitrophenyl)glutathione [extracellular space] + hydrogencarbonate [extracellular space] | several | - | HGNC_10956 | -
Resistance-Nodulation-Cell Division (RND) TCDB:2.A.60.1.14 | glycoursodeoxycholate [extracellular space] + glutathionate(1-) [cytoplasm] + hydrogencarbonate [cytoplasm] ⇌ glycoursodeoxycholate [cytoplasm] + glutathionate(1-) [extracellular space] + hydrogencarbonate [extracellular space] | several | - | HGNC_10956 | -
Resistance-Nodulation-Cell Division (RND) TCDB:2.A.60.1.14 | glycoursodeoxycholate [extracellular space] + glutathionyl-leuc4 [cytoplasm] + hydrogencarbonate [cytoplasm] ⇌ glycoursodeoxycholate [cytoplasm] + glutathionyl-leuc4 [extracellular space] + hydrogencarbonate [extracellular space] | several | - | HGNC_10956 | -
Resistance-Nodulation-Cell Division (RND) TCDB:2.A.60.1.14 | glycoursodeoxycholate [extracellular space] + S-glutathionyl-ethacrynic-acid [cytoplasm] + hydrogencarbonate [cytoplasm] ⇌ glycoursodeoxycholate [cytoplasm] + S-glutathionyl-ethacrynic-acid [extracellular space] + hydrogencarbonate [extracellular space] | several | - | HGNC_10956 | -
Resistance-Nodulation-Cell Division (RND) TCDB:2.A.60.1.14 | sulfoglycolithocholate(2-) [extracellular space] + S-glutathionyl-ethacrynic-acid [cytoplasm] + hydrogencarbonate [cytoplasm] ⇌ sulfoglycolithocholate(2-) [cytoplasm] + S-glutathionyl-ethacrynic-acid [extracellular space] + hydrogencarbonate [extracellular space] | several | - | HGNC_10956 | -
Resistance-Nodulation-Cell Division (RND) TCDB:2.A.60.1.14 | sulfoglycolithocholate(2-) [extracellular space] + glutathionate(1-) [cytoplasm] + hydrogencarbonate [cytoplasm] ⇌ sulfoglycolithocholate(2-) [cytoplasm] + glutathionate(1-) [extracellular space] + hydrogencarbonate [extracellular space] | several | - | HGNC_10956 | -
Resistance-Nodulation-Cell Division (RND) TCDB:2.A.60.1.14 | sulfoglycolithocholate(2-) [extracellular space] + glutathionyl-leuc4 [cytoplasm] + hydrogencarbonate [cytoplasm] ⇌ sulfoglycolithocholate(2-) [cytoplasm] + glutathionyl-leuc4 [extracellular space] + hydrogencarbonate [extracellular space] | several | - | HGNC_10956 | -
Resistance-Nodulation-Cell Division (RND) TCDB:2.A.60.1.14 | sulfoglycolithocholate(2-) [extracellular space] + S-(2,4-dinitrophenyl)glutathione [cytoplasm] + hydrogencarbonate [cytoplasm] ⇌ sulfoglycolithocholate(2-) [cytoplasm] + S-(2,4-dinitrophenyl)glutathione [extracellular space] + hydrogencarbonate [extracellular space] | several | - | HGNC_10956 | -
Resistance-Nodulation-Cell Division (RND) TCDB:2.A.60.1.14 | taurolithocholic acid sulfate(2-) [extracellular space] + S-(2,4-dinitrophenyl)glutathione [cytoplasm] + hydrogencarbonate [cytoplasm] ⇌ taurolithocholic acid sulfate(2-) [cytoplasm] + S-(2,4-dinitrophenyl)glutathione [extracellular space] + hydrogencarbonate [extracellular space] | several | - | HGNC_10956 | -
Resistance-Nodulation-Cell Division (RND) TCDB:2.A.60.1.14 | taurolithocholic acid sulfate(2-) [extracellular space] + glutathionate(1-) [cytoplasm] + hydrogencarbonate [cytoplasm] ⇌ taurolithocholic acid sulfate(2-) [cytoplasm] + glutathionate(1-) [extracellular space] + hydrogencarbonate [extracellular space] | several | - | HGNC_10956 | -
Resistance-Nodulation-Cell Division (RND) TCDB:2.A.60.1.14 | taurolithocholic acid sulfate(2-) [extracellular space] + glutathionyl-leuc4 [cytoplasm] + hydrogencarbonate [cytoplasm] ⇌ taurolithocholic acid sulfate(2-) [cytoplasm] + glutathionyl-leuc4 [extracellular space] + hydrogencarbonate [extracellular space] | several | - | HGNC_10956 | -
Resistance-Nodulation-Cell Division (RND) TCDB:2.A.60.1.14 | taurolithocholic acid sulfate(2-) [extracellular space] + S-glutathionyl-ethacrynic-acid [cytoplasm] + hydrogencarbonate [cytoplasm] ⇌ taurolithocholic acid sulfate(2-) [cytoplasm] + S-glutathionyl-ethacrynic-acid [extracellular space] + hydrogencarbonate [extracellular space] | several | - | HGNC_10956 | -
Resistance-Nodulation-Cell Division (RND) TCDB:2.A.60.1.14 | S-glutathionyl-ethacrynic-acid [cytoplasm] + sulfochenodeoxycholate [extracellular space] + hydrogencarbonate [cytoplasm] ⇌ S-glutathionyl-ethacrynic-acid [extracellular space] + sulfochenodeoxycholate [cytoplasm] + hydrogencarbonate [extracellular space] | several | - | HGNC_10956 | -
Resistance-Nodulation-Cell Division (RND) TCDB:2.A.60.1.14 | S-glutathionyl-ethacrynic-acid [cytoplasm] + bilirubin(2-) [extracellular space] + hydrogencarbonate [cytoplasm] ⇌ S-glutathionyl-ethacrynic-acid [extracellular space] + bilirubin(2-) [cytoplasm] + hydrogencarbonate [extracellular space] | several | - | HGNC_10956 | -
Resistance-Nodulation-Cell Division (RND) TCDB:2.A.60.1.14 | S-glutathionyl-ethacrynic-acid [cytoplasm] + hydrogencarbonate [cytoplasm] + L-thyroxine [extracellular space] ⇌ S-glutathionyl-ethacrynic-acid [extracellular space] + hydrogencarbonate [extracellular space] + L-thyroxine [cytoplasm] | several | - | HGNC_10956 | -
Resistance-Nodulation-Cell Division (RND) TCDB:2.A.60.1.14 | S-glutathionyl-ethacrynic-acid [cytoplasm] + hydrogencarbonate [cytoplasm] + 3,3',5-triiodo-L-thyronine [extracellular space] ⇌ S-glutathionyl-ethacrynic-acid [extracellular space] + hydrogencarbonate [extracellular space] + 3,3',5-triiodo-L-thyronine [cytoplasm] | several | - | HGNC_10956 | -
Resistance-Nodulation-Cell Division (RND) TCDB:2.A.60.1.14 | 3,3',5'-triiodothyronine [extracellular space] + S-glutathionyl-ethacrynic-acid [cytoplasm] + hydrogencarbonate [cytoplasm] ⇌ 3,3',5'-triiodothyronine [cytoplasm] + S-glutathionyl-ethacrynic-acid [extracellular space] + hydrogencarbonate [extracellular space] | several | - | HGNC_10956 | -
Resistance-Nodulation-Cell Division (RND) TCDB:2.A.60.1.14 | 3,3',5'-triiodothyronine [extracellular space] + glutathionate(1-) [cytoplasm] + hydrogencarbonate [cytoplasm] ⇌ 3,3',5'-triiodothyronine [cytoplasm] + glutathionate(1-) [extracellular space] + hydrogencarbonate [extracellular space] | several | - | HGNC_10956 | -
Resistance-Nodulation-Cell Division (RND) TCDB:2.A.60.1.14 | 3,3',5'-triiodothyronine [extracellular space] + glutathionyl-leuc4 [cytoplasm] + hydrogencarbonate [cytoplasm] ⇌ 3,3',5'-triiodothyronine [cytoplasm] + glutathionyl-leuc4 [extracellular space] + hydrogencarbonate [extracellular space] | several | - | HGNC_10956 | -
Resistance-Nodulation-Cell Division (RND) TCDB:2.A.60.1.14 | 3,3',5'-triiodothyronine [extracellular space] + S-(2,4-dinitrophenyl)glutathione [cytoplasm] + hydrogencarbonate [cytoplasm] ⇌ 3,3',5'-triiodothyronine [cytoplasm] + S-(2,4-dinitrophenyl)glutathione [extracellular space] + hydrogencarbonate [extracellular space] | several | - | HGNC_10956 | -
Organic anion transporter 5 Utilized transport | 3,3',5'-triiodothyronine [extracellular space] ⇌ 3,3',5'-triiodothyronine [cytoplasm] | several | - | HGNC_18057 | -
Resistance-Nodulation-Cell Division (RND) TCDB:2.A.60.1.14 | S-(2,4-dinitrophenyl)glutathione [cytoplasm] + sulfochenodeoxycholate [extracellular space] + hydrogencarbonate [cytoplasm] ⇌ S-(2,4-dinitrophenyl)glutathione [extracellular space] + sulfochenodeoxycholate [cytoplasm] + hydrogencarbonate [extracellular space] | several | - | HGNC_10956 | -
Resistance-Nodulation-Cell Division (RND) TCDB:2.A.60.1.14 | S-(2,4-dinitrophenyl)glutathione [cytoplasm] + bilirubin(2-) [extracellular space] + hydrogencarbonate [cytoplasm] ⇌ S-(2,4-dinitrophenyl)glutathione [extracellular space] + bilirubin(2-) [cytoplasm] + hydrogencarbonate [extracellular space] | several | - | HGNC_10956 | -
Resistance-Nodulation-Cell Division (RND) TCDB:2.A.60.1.14 | S-(2,4-dinitrophenyl)glutathione [cytoplasm] + hydrogencarbonate [cytoplasm] + L-thyroxine [extracellular space] ⇌ S-(2,4-dinitrophenyl)glutathione [extracellular space] + hydrogencarbonate [extracellular space] + L-thyroxine [cytoplasm] | several | - | HGNC_10956 | -
Resistance-Nodulation-Cell Division (RND) TCDB:2.A.60.1.14 | S-(2,4-dinitrophenyl)glutathione [cytoplasm] + hydrogencarbonate [cytoplasm] + 3,3',5-triiodo-L-thyronine [extracellular space] ⇌ S-(2,4-dinitrophenyl)glutathione [extracellular space] + hydrogencarbonate [extracellular space] + 3,3',5-triiodo-L-thyronine [cytoplasm] | several | - | HGNC_10956 | -
Resistance-Nodulation-Cell Division (RND) TCDB:2.A.60.1.14 | S-(2,4-dinitrophenyl)glutathione [cytoplasm] + hydrogencarbonate [cytoplasm] + prostaglandin E2(1-) [extracellular space] ⇌ S-(2,4-dinitrophenyl)glutathione [extracellular space] + hydrogencarbonate [extracellular space] + prostaglandin E2(1-) [cytoplasm] | several | - | HGNC_10956 | -
Resistance-Nodulation-Cell Division (RND) TCDB:2.A.60.1.5 | S-(2,4-dinitrophenyl)glutathione [cytoplasm] + arachidonate [extracellular space] + hydrogencarbonate [cytoplasm] ⇌ S-(2,4-dinitrophenyl)glutathione [extracellular space] + arachidonate [cytoplasm] + hydrogencarbonate [extracellular space] | several | - | HGNC_10959 | -
Resistance-Nodulation-Cell Division (RND) TCDB:2.A.60.1.5 | S-(2,4-dinitrophenyl)glutathione [cytoplasm] + hydrogencarbonate [cytoplasm] + leukotriene C4(2-) [extracellular space] ⇌ S-(2,4-dinitrophenyl)glutathione [extracellular space] + hydrogencarbonate [extracellular space] + leukotriene C4(2-) [cytoplasm] | several | - | HGNC_10959 | -
Resistance-Nodulation-Cell Division (RND) TCDB:2.A.60.1.5 | S-(2,4-dinitrophenyl)glutathione [cytoplasm] + estrone 3-sulfate(1-) [extracellular space] + hydrogencarbonate [cytoplasm] ⇌ S-(2,4-dinitrophenyl)glutathione [extracellular space] + estrone 3-sulfate(1-) [cytoplasm] + hydrogencarbonate [extracellular space] | several | - | HGNC_10959 | -
Resistance-Nodulation-Cell Division (RND) TCDB:2.A.60.1.5 | S-(2,4-dinitrophenyl)glutathione [cytoplasm] + dehydroepiandrosterone sulfate(1-) [extracellular space] + hydrogencarbonate [cytoplasm] ⇌ S-(2,4-dinitrophenyl)glutathione [extracellular space] + dehydroepiandrosterone sulfate(1-) [cytoplasm] + hydrogencarbonate [extracellular space] | several | - | HGNC_10959 | -
Resistance-Nodulation-Cell Division (RND) TCDB:2.A.60.1.5 | S-(2,4-dinitrophenyl)glutathione [cytoplasm] + bis(beta-glucosyluronate)bilirubin [extracellular space] + hydrogencarbonate [cytoplasm] ⇌ S-(2,4-dinitrophenyl)glutathione [extracellular space] + bis(beta-glucosyluronate)bilirubin [cytoplasm] + hydrogencarbonate [extracellular space] | several | - | HGNC_10959 | -
Resistance-Nodulation-Cell Division (RND) TCDB:2.A.60.1.5 | S-(2,4-dinitrophenyl)glutathione [cytoplasm] + hydrogencarbonate [cytoplasm] + leukotriene D4 [extracellular space] ⇌ S-(2,4-dinitrophenyl)glutathione [extracellular space] + hydrogencarbonate [extracellular space] + leukotriene D4 [cytoplasm] | several | - | HGNC_10959 | -
Resistance-Nodulation-Cell Division (RND) TCDB:2.A.60.1.5 | S-(2,4-dinitrophenyl)glutathione [cytoplasm] + hydrogencarbonate [cytoplasm] + 20-HETE(1-) [extracellular space] ⇌ S-(2,4-dinitrophenyl)glutathione [extracellular space] + hydrogencarbonate [extracellular space] + 20-HETE(1-) [cytoplasm] | several | - | HGNC_10959 | -
Resistance-Nodulation-Cell Division (RND) TCDB:2.A.60.1.5 | thromboxane B2 [extracellular space] + S-(2,4-dinitrophenyl)glutathione [cytoplasm] + hydrogencarbonate [cytoplasm] ⇌ thromboxane B2 [cytoplasm] + S-(2,4-dinitrophenyl)glutathione [extracellular space] + hydrogencarbonate [extracellular space] | several | - | HGNC_10959 | -
Resistance-Nodulation-Cell Division (RND) TCDB:2.A.60.1.5 | thromboxane B2 [extracellular space] + glutathionate(1-) [cytoplasm] + hydrogencarbonate [cytoplasm] ⇌ thromboxane B2 [cytoplasm] + glutathionate(1-) [extracellular space] + hydrogencarbonate [extracellular space] | several | - | HGNC_10959 | -
Resistance-Nodulation-Cell Division (RND) TCDB:2.A.60.1.5 | thromboxane B2 [extracellular space] + glutathionyl-leuc4 [cytoplasm] + hydrogencarbonate [cytoplasm] ⇌ thromboxane B2 [cytoplasm] + glutathionyl-leuc4 [extracellular space] + hydrogencarbonate [extracellular space] | several | - | HGNC_10959 | -
Resistance-Nodulation-Cell Division (RND) TCDB:2.A.60.1.5 | thromboxane B2 [extracellular space] + S-glutathionyl-ethacrynic-acid [cytoplasm] + hydrogencarbonate [cytoplasm] ⇌ thromboxane B2 [cytoplasm] + S-glutathionyl-ethacrynic-acid [extracellular space] + hydrogencarbonate [extracellular space] | several | - | HGNC_10959 | -
Organic anion transporter 5 Utilized transport | thromboxane B2 [extracellular space] ⇌ thromboxane B2 [cytoplasm] | several | - | HGNC_18057 | -
Resistance-Nodulation-Cell Division (RND) TCDB:2.A.60.1.14 | S-glutathionyl-ethacrynic-acid [cytoplasm] + hydrogencarbonate [cytoplasm] + prostaglandin E2(1-) [extracellular space] ⇌ S-glutathionyl-ethacrynic-acid [extracellular space] + hydrogencarbonate [extracellular space] + prostaglandin E2(1-) [cytoplasm] | several | - | HGNC_10956 | -
Resistance-Nodulation-Cell Division (RND) TCDB:2.A.60.1.5 | S-glutathionyl-ethacrynic-acid [cytoplasm] + arachidonate [extracellular space] + hydrogencarbonate [cytoplasm] ⇌ S-glutathionyl-ethacrynic-acid [extracellular space] + arachidonate [cytoplasm] + hydrogencarbonate [extracellular space] | several | - | HGNC_10959 | -
Resistance-Nodulation-Cell Division (RND) TCDB:2.A.60.1.5 | S-glutathionyl-ethacrynic-acid [cytoplasm] + hydrogencarbonate [cytoplasm] + leukotriene C4(2-) [extracellular space] ⇌ S-glutathionyl-ethacrynic-acid [extracellular space] + hydrogencarbonate [extracellular space] + leukotriene C4(2-) [cytoplasm] | several | - | HGNC_10959 | -
Resistance-Nodulation-Cell Division (RND) TCDB:2.A.60.1.5 | S-glutathionyl-ethacrynic-acid [cytoplasm] + estrone 3-sulfate(1-) [extracellular space] + hydrogencarbonate [cytoplasm] ⇌ S-glutathionyl-ethacrynic-acid [extracellular space] + estrone 3-sulfate(1-) [cytoplasm] + hydrogencarbonate [extracellular space] | several | - | HGNC_10959 | -
Resistance-Nodulation-Cell Division (RND) TCDB:2.A.60.1.5 | S-glutathionyl-ethacrynic-acid [cytoplasm] + dehydroepiandrosterone sulfate(1-) [extracellular space] + hydrogencarbonate [cytoplasm] ⇌ S-glutathionyl-ethacrynic-acid [extracellular space] + dehydroepiandrosterone sulfate(1-) [cytoplasm] + hydrogencarbonate [extracellular space] | several | - | HGNC_10959 | -
Resistance-Nodulation-Cell Division (RND) TCDB:2.A.60.1.5 | S-glutathionyl-ethacrynic-acid [cytoplasm] + bis(beta-glucosyluronate)bilirubin [extracellular space] + hydrogencarbonate [cytoplasm] ⇌ S-glutathionyl-ethacrynic-acid [extracellular space] + bis(beta-glucosyluronate)bilirubin [cytoplasm] + hydrogencarbonate [extracellular space] | several | - | HGNC_10959 | -
Resistance-Nodulation-Cell Division (RND) TCDB:2.A.60.1.5 | S-glutathionyl-ethacrynic-acid [cytoplasm] + hydrogencarbonate [cytoplasm] + leukotriene D4 [extracellular space] ⇌ S-glutathionyl-ethacrynic-acid [extracellular space] + hydrogencarbonate [extracellular space] + leukotriene D4 [cytoplasm] | several | - | HGNC_10959 | -
Resistance-Nodulation-Cell Division (RND) TCDB:2.A.60.1.5 | S-glutathionyl-ethacrynic-acid [cytoplasm] + hydrogencarbonate [cytoplasm] + 20-HETE(1-) [extracellular space] ⇌ S-glutathionyl-ethacrynic-acid [extracellular space] + hydrogencarbonate [extracellular space] + 20-HETE(1-) [cytoplasm] | several | - | HGNC_10959 | -
Resistance-Nodulation-Cell Division (RND) TCDB:2.A.60.1.5 | S-glutathionyl-ethacrynic-acid [cytoplasm] + hydrogencarbonate [cytoplasm] + leukotriene A4(1-) [extracellular space] ⇌ S-glutathionyl-ethacrynic-acid [extracellular space] + hydrogencarbonate [extracellular space] + leukotriene A4(1-) [cytoplasm] | several | - | HGNC_10959 | -
Resistance-Nodulation-Cell Division (RND) TCDB:2.A.60.1.5 | S-glutathionyl-ethacrynic-acid [cytoplasm] + hydrogencarbonate [cytoplasm] + leukotriene B4(1-) [extracellular space] ⇌ S-glutathionyl-ethacrynic-acid [extracellular space] + hydrogencarbonate [extracellular space] + leukotriene B4(1-) [cytoplasm] | several | - | HGNC_10959 | -
Resistance-Nodulation-Cell Division (RND) TCDB:2.A.60.1.5 | S-glutathionyl-ethacrynic-acid [cytoplasm] + hydrogencarbonate [cytoplasm] + leukotriene E4(1-) [extracellular space] ⇌ S-glutathionyl-ethacrynic-acid [extracellular space] + hydrogencarbonate [extracellular space] + leukotriene E4(1-) [cytoplasm] | several | - | HGNC_10959 | -
Resistance-Nodulation-Cell Division (RND) TCDB:2.A.60.1.5 | S-glutathionyl-ethacrynic-acid [cytoplasm] + hydrogencarbonate [cytoplasm] + leukotriene F4 [extracellular space] ⇌ S-glutathionyl-ethacrynic-acid [extracellular space] + hydrogencarbonate [extracellular space] + leukotriene F4 [cytoplasm] | several | - | HGNC_10959 | -
Resistance-Nodulation-Cell Division (RND) TCDB:2.A.60.1.5 | S-glutathionyl-ethacrynic-acid [cytoplasm] + mono(glucosyluronic acid)bilirubin(2-) [extracellular space] + hydrogencarbonate [cytoplasm] ⇌ S-glutathionyl-ethacrynic-acid [extracellular space] + mono(glucosyluronic acid)bilirubin(2-) [cytoplasm] + hydrogencarbonate [extracellular space] | several | - | HGNC_10959 | -
Resistance-Nodulation-Cell Division (RND) TCDB:2.A.60.1.5 | S-glutathionyl-ethacrynic-acid [cytoplasm] + prostaglandin A1(1-) [extracellular space] + hydrogencarbonate [cytoplasm] ⇌ S-glutathionyl-ethacrynic-acid [extracellular space] + prostaglandin A1(1-) [cytoplasm] + hydrogencarbonate [extracellular space] | several | - | HGNC_10959 | -
Resistance-Nodulation-Cell Division (RND) TCDB:2.A.60.1.5 | S-glutathionyl-ethacrynic-acid [cytoplasm] + prostaglandin A2 [extracellular space] + hydrogencarbonate [cytoplasm] ⇌ S-glutathionyl-ethacrynic-acid [extracellular space] + prostaglandin A2 [cytoplasm] + hydrogencarbonate [extracellular space] | several | - | HGNC_10959 | -
Resistance-Nodulation-Cell Division (RND) TCDB:2.A.60.1.5 | S-glutathionyl-ethacrynic-acid [cytoplasm] + prostaglandin B1 [extracellular space] + hydrogencarbonate [cytoplasm] ⇌ S-glutathionyl-ethacrynic-acid [extracellular space] + prostaglandin B1 [cytoplasm] + hydrogencarbonate [extracellular space] | several | - | HGNC_10959 | -
Resistance-Nodulation-Cell Division (RND) TCDB:2.A.60.1.5 | S-glutathionyl-ethacrynic-acid [cytoplasm] + prostaglandin B2 [extracellular space] + hydrogencarbonate [cytoplasm] ⇌ S-glutathionyl-ethacrynic-acid [extracellular space] + prostaglandin B2 [cytoplasm] + hydrogencarbonate [extracellular space] | several | - | HGNC_10959 | -
Resistance-Nodulation-Cell Division (RND) TCDB:2.A.60.1.5 | S-glutathionyl-ethacrynic-acid [cytoplasm] + prostaglandin C1(1-) [extracellular space] + hydrogencarbonate [cytoplasm] ⇌ S-glutathionyl-ethacrynic-acid [extracellular space] + prostaglandin C1(1-) [cytoplasm] + hydrogencarbonate [extracellular space] | several | - | HGNC_10959 | -
Resistance-Nodulation-Cell Division (RND) TCDB:2.A.60.1.5 | S-glutathionyl-ethacrynic-acid [cytoplasm] + prostaglandin C2 [extracellular space] + hydrogencarbonate [cytoplasm] ⇌ S-glutathionyl-ethacrynic-acid [extracellular space] + prostaglandin C2 [cytoplasm] + hydrogencarbonate [extracellular space] | several | - | HGNC_10959 | -
Resistance-Nodulation-Cell Division (RND) TCDB:2.A.60.1.5 | S-glutathionyl-ethacrynic-acid [cytoplasm] + prostaglandin D1 [extracellular space] + hydrogencarbonate [cytoplasm] ⇌ S-glutathionyl-ethacrynic-acid [extracellular space] + prostaglandin D1 [cytoplasm] + hydrogencarbonate [extracellular space] | several | - | HGNC_10959 | -
Resistance-Nodulation-Cell Division (RND) TCDB:2.A.60.1.5 | S-glutathionyl-ethacrynic-acid [cytoplasm] + hydrogencarbonate [cytoplasm] + prostaglandin D2(1-) [extracellular space] ⇌ S-glutathionyl-ethacrynic-acid [extracellular space] + hydrogencarbonate [extracellular space] + prostaglandin D2(1-) [cytoplasm] | several | - | HGNC_10959 | -
Resistance-Nodulation-Cell Division (RND) TCDB:2.A.60.1.5 | S-glutathionyl-ethacrynic-acid [cytoplasm] + prostaglandin D3 [extracellular space] + hydrogencarbonate [cytoplasm] ⇌ S-glutathionyl-ethacrynic-acid [extracellular space] + prostaglandin D3 [cytoplasm] + hydrogencarbonate [extracellular space] | several | - | HGNC_10959 | -
Resistance-Nodulation-Cell Division (RND) TCDB:2.A.60.1.5 | S-glutathionyl-ethacrynic-acid [cytoplasm] + hydrogencarbonate [cytoplasm] + prostaglandin E1(1-) [extracellular space] ⇌ S-glutathionyl-ethacrynic-acid [extracellular space] + hydrogencarbonate [extracellular space] + prostaglandin E1(1-) [cytoplasm] | several | - | HGNC_10959 | -
Resistance-Nodulation-Cell Division (RND) TCDB:2.A.60.1.5 | S-glutathionyl-ethacrynic-acid [cytoplasm] + prostaglandin E3 [extracellular space] + hydrogencarbonate [cytoplasm] ⇌ S-glutathionyl-ethacrynic-acid [extracellular space] + prostaglandin E3 [cytoplasm] + hydrogencarbonate [extracellular space] | several | - | HGNC_10959 | -
Resistance-Nodulation-Cell Division (RND) TCDB:2.A.60.1.5 | S-glutathionyl-ethacrynic-acid [cytoplasm] + prostaglandin F1alpha [extracellular space] + hydrogencarbonate [cytoplasm] ⇌ S-glutathionyl-ethacrynic-acid [extracellular space] + prostaglandin F1alpha [cytoplasm] + hydrogencarbonate [extracellular space] | several | - | HGNC_10959 | -
Resistance-Nodulation-Cell Division (RND) TCDB:2.A.60.1.5 | S-glutathionyl-ethacrynic-acid [cytoplasm] + hydrogencarbonate [cytoplasm] + prostaglandin F2alpha(1-) [extracellular space] ⇌ S-glutathionyl-ethacrynic-acid [extracellular space] + hydrogencarbonate [extracellular space] + prostaglandin F2alpha(1-) [cytoplasm] | several | - | HGNC_10959 | -
Resistance-Nodulation-Cell Division (RND) TCDB:2.A.60.1.5 | S-glutathionyl-ethacrynic-acid [cytoplasm] + prostaglandin F2beta [extracellular space] + hydrogencarbonate [cytoplasm] ⇌ S-glutathionyl-ethacrynic-acid [extracellular space] + prostaglandin F2beta [cytoplasm] + hydrogencarbonate [extracellular space] | several | - | HGNC_10959 | -
Resistance-Nodulation-Cell Division (RND) TCDB:2.A.60.1.5 | S-glutathionyl-ethacrynic-acid [cytoplasm] + prostaglandin G2 [extracellular space] + hydrogencarbonate [cytoplasm] ⇌ S-glutathionyl-ethacrynic-acid [extracellular space] + prostaglandin G2 [cytoplasm] + hydrogencarbonate [extracellular space] | several | - | HGNC_10959 | -
Resistance-Nodulation-Cell Division (RND) TCDB:2.A.60.1.5 | S-glutathionyl-ethacrynic-acid [cytoplasm] + hydrogencarbonate [cytoplasm] + prostaglandin H2(1-) [extracellular space] ⇌ S-glutathionyl-ethacrynic-acid [extracellular space] + hydrogencarbonate [extracellular space] + prostaglandin H2(1-) [cytoplasm] | several | - | HGNC_10959 | -
Resistance-Nodulation-Cell Division (RND) TCDB:2.A.60.1.5 | S-glutathionyl-ethacrynic-acid [cytoplasm] + hydrogencarbonate [cytoplasm] + prostaglandin I2(1-) [extracellular space] ⇌ S-glutathionyl-ethacrynic-acid [extracellular space] + hydrogencarbonate [extracellular space] + prostaglandin I2(1-) [cytoplasm] | several | - | HGNC_10959 | -
Resistance-Nodulation-Cell Division (RND) TCDB:2.A.60.1.14 | S-glutathionyl-ethacrynic-acid [extracellular space] + hydrogencarbonate [extracellular space] + histaminium [cytoplasm] ⇌ S-glutathionyl-ethacrynic-acid [cytoplasm] + hydrogencarbonate [cytoplasm] + histaminium [extracellular space] | several | - | HGNC_10956 | -
ATP-binding Cassette (ABC) TCDB:3.A.1.208.15 | S-glutathionyl-ethacrynic-acid [cytoplasm] + ATP(4-) [cytoplasm] + H2O [cytoplasm] → S-glutathionyl-ethacrynic-acid [extracellular space] + ADP(3-) [cytoplasm] + H+ [cytoplasm] + phosphate [cytoplasm] | several | - | HGNC_56 | -